One subsystem of 380_genome (pavan-kumar-s/community_modelling), a genome-scale metabolic model of an organism or community that the file does not name: 4 reactions and 2 genes.

- NAD + Lithocholate <=> H+ + NADH + 3-Oxo-5beta-cholanate in the cytosol. 3alpha-Hydroxy-5beta-cholanate:NAD+ oxidoreductase (EC 1.1.1.52), encoded by NODE_4_256949_258550 or NODE_6_4286_5053.
- NAD + Cholate <=> H+ + NADH + (5beta,7alpha,12alpha)-7,12-dihydroxy-3-oxocholan-24-oate in the cytosol. 3,7,12-trioxo-5beta-cholanate dehydrogenase (EC 1.1.1.52), encoded by NODE_4_256949_258550 or NODE_6_4286_5053.
- NAD + Deoxycholate <=> H+ + NADH + (5beta,12alpha)-12-hydroxy-3-oxocholan-24-oate in the cytosol. 3alpha-hydroxycholanate dehydrogenase (NAD+) utilizing DCA (EC 1.1.1.52), encoded by NODE_4_256949_258550 or NODE_6_4286_5053.
- NAD [cytosol] + Cholate [extracellular space] <=> H+ [cytosol] + NADH [cytosol] + (5beta,7alpha,12alpha)-7,12-dihydroxy-3-oxocholan-24-oate [extracellular space]. 3-alpha hydroxysteroid dehydrogenase, NAD+ dependent (EC 1.1.1.52), encoded by NODE_4_256949_258550 or NODE_6_4286_5053.

Genes: NODE_4_256949_258550, NODE_6_4286_5053

Subsystem: bile acids epimerization